Starch and sucrose metabolism in Mycobacterium kansasii
Subsystem of 1768.39 (emmamglass/ProbioticsAndWomensHealth), a genome-scale metabolic model of Mycobacterium kansasii. It holds 17 reactions and 25 genes.
The model file names no subsystems; reactions are grouped by the subsystem or pathway that their identifiers have in BiGG, VMH, KEGG or MetaCyc, so a group may be only a fragment of its pathway.
Identifiers like dco:SAMEA4475696_1400 are KEGG genes, often of other species, which seem to stand in for this genome's matching genes.

reaction | equation | compartment | EC | gene rule | PMID
maltose glucohydrolase | Maltose + H2O <=> 2 ALPHA-D-GLUCOSE | cytosol | 3.2.1.20 | dco:SAMEA4475696_1400 or mkn:MKAN_05510 | -
R06088 | H2O + Sucrose <=> FRUCTOSE + ALPHA-D-GLUCOSE | cytosol | 3.2.1.20, 3.2.1.26, 3.2.1.48 | dco:SAMEA4475696_1400 or mkn:MKAN_05510 | -
Alpha,Alpha-Trehalose:Orthophosphate Beta-D-Glucosyltransferase | beta-D-Glucose 1-phosphate + ALPHA-D-GLUCOSE => Phosphate + TRHL | cytosol | 2.4.1.64 | mkn:MKAN_20325 | -
R06228 | Trehalose 6-phosphate + H2O <=> Phosphate + TRHL | cytosol | 3.1.3.12 | cmd:B841_11065 or mkn:MKAN_20450 or pko:PKOR_19250 or miz:BAB75_03510 | -
Maltose alpha-D-glucosylmutase | Maltose <=> TRHL | cytosol | 5.4.99.16 | mkn:MKAN_15865 | -
Alpha,Alpha-Trehalase (Vacuolar) | H2O + TRHL <=> 2 D-Glucose | cytosol | 3.2.1.28 | mkn:MKAN_27030 | -
D-Glucoside glucohydrolase | D-Glucoside + H2O <=> ROH + D-Glucose | cytosol | 3.2.1.21 | mkn:MKAN_28750 or mkn:MKAN_16350 or mfol:DXT68_14260 | -
Hexokinase | ATP + FRUCTOSE <=> ADP + H+ + 6-O-phosphonato-beta-D-fructofuranose | cytosol | 2.7.1.1, 2.7.1.4 | micg:GJV80_01630 | -
Cellobiose Glucohydrolase | CELB + H2O <=> 2 beta-D-Glucose | cytosol | 3.2.1.21 | mkn:MKAN_28750 or mkn:MKAN_16350 or mfol:DXT68_14260 | -
1,4-alpha-D-Glucan:orthophosphate alpha-D-glucosyltransferase | Amylose + Glucose-1-phosphate <=> Starch + Phosphate | cytosol | 2.4.1.1 | mkn:MKAN_28780 or mkn:MKAN_00150 or mlu:Mlut_11750 or mkn:MKAN_06245 | -
beta-D-Glucose 1-phosphate 1,6-phosphomutase | beta-D-Glucose 1-phosphate <=> beta-D-Glucose 6-phosphate | cytosol | 5.4.2.6 | ipa:Isop_0814 | -
UDP glucuronic epimerase | UDPglucuronate <=> UDPgalacturonate | cytosol | 5.1.3.6 | deo:CAY53_10930 or mkn:MKAN_01160 | -
ATP:alpha-maltose 1-phosphotransferase | ATP + Maltose <=> 4-O-alpha-D-glucopyranosyl-1-O-phosphonato-alpha-D-glucopyranose + ADP + H+ | cytosol | 2.7.1.175 | mkn:MKAN_15870 | -
Udpglucose:D-Glucose-6-Phosphate 1-Alpha-D-Glucosyltransferase, Nucleus | UDP-glucose + 6-O-phosphonato-alpha-D-glucopyranose <=> UDP + Trehalose 6-phosphate | cytosol | 2.4.1.15 | mkn:MKAN_11580 | -
Adenosine Diphosphate Glucose Pyrophosphorylase | ATP + Glucose-1-phosphate => ADPglucose + PPi | cytosol | 2.7.7.27 | mkn:MKAN_06985 | -
Ctp:Alpha-D-Glucose-1-Phosphate Cytidylyltransferase | CTP + Glucose-1-phosphate <=> CDP-glucose + PPi | cytosol | 2.7.7.33 | mkn:MKAN_27440 | -
Udp-Glucuronate Decarboxylase | H+ + UDPglucuronate => UDP-xylose + CO2 | cytosol | 4.1.1.35 | mkn:MKAN_27470 | -

Genes: cmd:B841_11065, mkn:MKAN_20450, pko:PKOR_19250, miz:BAB75_03510, dco:SAMEA4475696_1400, mkn:MKAN_05510, mkn:MKAN_28750, mkn:MKAN_16350, mfol:DXT68_14260, micg:GJV80_01630, mkn:MKAN_28780, mkn:MKAN_00150, mlu:Mlut_11750, mkn:MKAN_06245, ipa:Isop_0814, deo:CAY53_10930, mkn:MKAN_01160, mkn:MKAN_15870, mkn:MKAN_11580, mkn:MKAN_06985, mkn:MKAN_20325, mkn:MKAN_27440, mkn:MKAN_27470, mkn:MKAN_15865, mkn:MKAN_27030